L_lactis_310 (DriesClose/Validation-PaRMMoSaHN): cholesterol degradation to androstenedione I (cholesterol oxidase)
Organism: an organism or community that the file does not name
23 reactions and 3 genes.

1. Succinyl-CoA:acetyl-CoA C-acyltransferase, EC 2.3.1.9, 2.3.1.16
   CoA + 3-Oxoadipyl-CoA → Acetyl-CoA + Succinyl-CoA  (cytosol)
   Genes: MAHDIM_08525 or MAHDIM_10125

2. acetyl-CoA:propanoyl-CoA 2-C-acetyltransferase, EC 2.3.1.9, 2.3.1.16
   Acetyl-CoA + Propionyl-CoA ⇌ CoA + 2-Methylacetoacetyl-CoA  (cytosol)
   Genes: MAHDIM_08525 or MAHDIM_10125

3. butanoyl-CoA:acetyl-CoA C-butanoyltransferase, EC 2.3.1.9, 2.3.1.16
   Acetyl-CoA + Butyryl-CoA ⇌ CoA + 3-Oxohexanoyl-CoA  (cytosol)
   Genes: MAHDIM_08525 or MAHDIM_10125

4. Octanoyl-CoA:acetyl-CoA C-acyltransferase, EC 2.3.1.9, 2.3.1.16
   Acetyl-CoA + Octanoyl-CoA ⇌ CoA + 3-Oxodecanoyl-CoA  (cytosol)
   Genes: MAHDIM_08525 or MAHDIM_10125

5. myristoyl-CoA:acetylCoA C-myristoyltransferase, EC 2.3.1.9, 2.3.1.16
   Acetyl-CoA + Myristoyl-CoA ⇌ CoA + 3-Oxopalmitoyl-CoA  (cytosol)
   Genes: MAHDIM_08525 or MAHDIM_10125

6. Decanoyl-CoA:acetyl-CoA C-acyltransferase, EC 2.3.1.9, 2.3.1.16
   Acetyl-CoA + Decanoyl-CoA ⇌ CoA + 3-Oxododecanoyl-CoA  (cytosol)
   Genes: MAHDIM_08525 or MAHDIM_10125

7. Hexanoyl-CoA:acetyl-CoA C-acyltransferase, EC 2.3.1.9, 2.3.1.16
   Acetyl-CoA + Hexanoyl-CoA ⇌ CoA + 3-Oxooctanoyl-CoA  (cytosol)
   Genes: MAHDIM_08525 or MAHDIM_10125

8. rxn03796, EC 2.3.1.9, 2.3.1.16
   CoA + Benzoyl acetyl-CoA ⇌ H+ + Acetyl-CoA + Benzoyl-CoA  (cytosol)
   Genes: MAHDIM_08525 or MAHDIM_10125

9. Acyl-CoA:acetyl-CoA C-acyltransferase, EC 2.3.1.9, 2.3.1.16
   Acetyl-CoA + Acyl-CoA ⇌ CoA + 3-Oxoacyl-CoA  (cytosol)
   Genes: MAHDIM_08525 or MAHDIM_10125

10. Lauroyl-CoA:acetyl-CoA C-acyltransferase, EC 2.3.1.9, 2.3.1.16
   Acetyl-CoA + Lauroyl-CoA ⇌ CoA + 3-Oxotetradecanoyl-CoA  (cytosol)
   Genes: MAHDIM_08525 or MAHDIM_10125

11. rxn07681, EC 2.3.1.9, 2.3.1.16
   Acetyl-CoA + OPC6-CoA ⇌ CoA + 3-Oxo-OPC8-CoA  (cytosol)
   Genes: MAHDIM_08525 or MAHDIM_10125

12. rxn07685, EC 2.3.1.9, 2.3.1.16
   Acetyl-CoA + OPC4-CoA ⇌ CoA + 3-Oxo-OPC6-CoA  (cytosol)
   Genes: MAHDIM_08525 or MAHDIM_10125

13. rxn07689, EC 2.3.1.9, 2.3.1.16
   Acetyl-CoA + (+)-7-Isojasmonic acid CoA ⇌ CoA + 3-Oxo-OPC4-CoA  (cytosol)
   Genes: MAHDIM_08525 or MAHDIM_10125

14. rxn07727, EC 2.3.1.9, 2.3.1.16
   Acetyl-CoA + (4Z,7Z,10Z,13Z,16Z,19Z)-Docosahexaenoyl-CoA ⇌ CoA + (6Z,9Z,12Z,15Z,18Z,21Z)-3-Oxotetracosahexa-6,9,12,15,18,21-enoyl-CoA  (cytosol)
   Genes: MAHDIM_08525 or MAHDIM_10125

15. rxn07743, EC 2.3.1.9, 2.3.1.16
   Acetyl-CoA + (4Z,7Z,10Z,13Z,16Z)-Docosapentaenoyl-CoA ⇌ CoA + (6Z,9Z,12Z,15Z,18Z)-3-Oxotetracosapenta-6,9,12,15,18-enoyl-CoA  (cytosol)
   Genes: MAHDIM_08525 or MAHDIM_10125

16. 7-methyl-3-oxo-6-octenoyl-CoA:acetyl-CoA C-acyltransferase, EC 2.3.1.9, 2.3.1.16
   CoA + 7-Methyl-3-oxo-6-octenoyl-CoA ⇌ Acetyl-CoA + 5-Methylhex-4-enoyl-CoA  (cytosol)
   Genes: MAHDIM_08525 or MAHDIM_10125

17. 3-methylcrotonyl-CoA:acetyl-CoA C-acyltransferase, EC 2.3.1.9, 2.3.1.16
   CoA + 5-Methyl-3-oxo-4-hexenoyl-CoA ⇌ H+ + Acetyl-CoA + Dimethylacryloyl-CoA  (cytosol)
   Genes: MAHDIM_08525 or MAHDIM_10125

18. 3-ketoacyl-CoA thiolase, EC 2.3.1.9, 2.3.1.16
   CoA + 3-Oxostearoyl-CoA → H+ + Acetyl-CoA + Palmitoyl-CoA  (cytosol)
   Genes: MAHDIM_08525 or MAHDIM_10125

19. 3-Hydroxy-2-methylpropanoate:NAD+ oxidoreductase, EC 1.1.1.31
   NAD + (2R)-3-hydroxy-2-methylpropanoate ⇌ H+ + NADH + (2S)-2-methyl-3-oxopropanoate  (cytosol)
   Genes: MAHDIM_12565

20. 3alpha,7alpha,12alpha-trihydroxy-5beta-cholanoyl-CoA:propanoyl-CoA C-acyltransferase, EC 2.3.1.176, 2.3.1.154
   Propionyl-CoA + Choloyl-CoA ⇌ CoA + 3alpha,7alpha,12alpha-Trihydroxy-5beta-24-oxocholestanoyl-CoA  (cytosol)
   Genes: MAHDIM_10125

21. acetyl-CoA C-acyltransferase, putative / 3-ketoacyl-CoA thiolase, putative, EC 2.3.1.9, 2.3.1.16
   CoA + 3alpha,7alpha-Dihydroxy-5beta-24-oxocholestanoyl-CoA → Propionyl-CoA + Chenodeoxyglycocholoyl-CoA  (cytosol)
   Genes: MAHDIM_08525 or MAHDIM_10125

22. 4,8,12-Trimethyltridecanoyl-CoA:propanoyl-CoA C2-4,8,12-trimethyltridecanoyltransferase, EC 2.3.1.176, 2.3.1.154
   Propionyl-CoA + 4,8,12-Trimethyltridecanoyl-CoA ⇌ CoA + 3-Oxopristanoyl-CoA  (cytosol)
   Genes: MAHDIM_10125

23. Propanoyl-CoA:acetyl-CoA C-acyltransferase, EC 2.3.1.176, 2.3.1.154
   Propionyl-CoA + Chenodeoxycholoyl-CoA ⇌ CoA + 3alpha,7alpha-Dihydroxy-5beta-24-oxocholestanoyl-CoA  (cytosol)
   Genes: MAHDIM_10125

Genes: MAHDIM_08525, MAHDIM_10125, MAHDIM_12565